One subsystem of Hyphomicrobium-nitrativorans (paromita98/RECONSTRUCTION-OF-GENOME-SCALE-METABOLIC-MODEL), a genome-scale metabolic model of Hyphomicrobium nitrativorans: 6 reactions.

- ATP + CoA + 4-Coumarate → H+ + AMP + PPi + 4-Coumaroyl-CoA in the cytosol. 4-Coumarate:CoA ligase (AMP-forming) (EC 6.2.1.12), no gene assigned.
- ATP + CoA + Caffeate → H+ + AMP + PPi + Caffeoyl-CoA in the cytosol. Caffeate:CoA ligase (AMP-forming) (EC 6.2.1.12), no gene assigned.
- ATP + CoA + Ferulate → H+ + AMP + PPi + Feruloyl-CoA in the cytosol. Ferulate:CoA ligase (AMP-forming) (EC 6.2.1.34), no gene assigned.
- ATP + CoA + Sinapate → H+ + AMP + PPi + Sinapoyl-CoA in the cytosol. Sinapate:CoA ligase (AMP-forming) (EC 6.2.1.12), no gene assigned.
- ATP + CoA + (E)-Cinnamate → H+ + AMP + PPi + Cinnamoyl-CoA in the cytosol. trans-Cinnamate:CoA ligase (AMP-forming) (EC 6.2.1.12), no gene assigned.
- ATP + CoA + 5-Hydroxyferulate → AMP + PPi + 5-Hydroxyferuloyl-CoA in the cytosol. 4-coumarate:CoA ligase (AMP-forming) (EC 6.2.1.12), no gene assigned.

Subsystem: chlorogenic acid biosynthesis I